# Folate biosynthesis - Amycolatopsis sp. DSM 110486
KEGG pathway amyd00790
Organism: Amycolatopsis sp. DSM 110486 (Prokaryotes > Bacteria > Actinomycetota > Amycolatopsis)
The steps and any description are KEGG's general ones. This genome's genes are matched to them by orthology.
Only part of this genome's gene assignments is listed here.
Class: Metabolism > Metabolism of cofactors and vitamins

## Tetrahydrofolate biosynthesis, GTP => THF (module M00126, partly present)
Step 1: GTP => Formamidopyrimidine nucleoside triphosphate. GTP + H2O <=> Formamidopyrimidine nucleoside triphosphate (R00428, EC 3.5.4.16). Catalysed by GTP cyclohydrolase IA: folE (K1T34_14655), folE (K1T34_30565).
Step 2: Formamidopyrimidine nucleoside triphosphate => 2,5-Diaminopyrimidine nucleoside triphosphate. Formamidopyrimidine nucleoside triphosphate + H2O <=> 2,5-Diaminopyrimidine nucleoside triphosphate + Formate (R05046, EC 3.5.4.16). Catalysed by GTP cyclohydrolase IA: folE.
Step 3: 2,5-Diaminopyrimidine nucleoside triphosphate <=> 2,5-Diamino-6-(5'-triphosphoryl-3',4'-trihydroxy-2'-oxopentyl)-amino-4-oxopyrimidine (R05048, EC 3.5.4.16). Catalysed by GTP cyclohydrolase IA: folE.
Step 4: 2,5-Diamino-6-(5'-triphosphoryl-3',4'-trihydroxy-2'-oxopentyl)-amino-4-oxopyrimidine => 7,8-Dihydroneopterin 3'-triphosphate. 7,8-Dihydroneopterin 3'-triphosphate + H2O <=> 2,5-Diamino-6-(5'-triphosphoryl-3',4'-trihydroxy-2'-oxopentyl)-amino-4-oxopyrimidine (R04639, EC 3.5.4.16). Catalysed by GTP cyclohydrolase IA: folE.
Step 5: 7,8-Dihydroneopterin 3'-triphosphate => Dihydroneopterin phosphate. Reaction R04638.
Step 6: Dihydroneopterin phosphate => 7,8-Dihydroneopterin. Reaction R04621.
Alternative to steps 5-6: 7,8-Dihydroneopterin 3'-triphosphate => 7,8-Dihydroneopterin. 7,8-Dihydroneopterin 3'-triphosphate + 3 H2O <=> 7,8-Dihydroneopterin + 3 Orthophosphate (R04620, EC 3.1.3.1). Catalysed by alkaline phosphatase: phoA (K1T34_32070); alkaline phosphatase D: K1T34_40330.
Step 7: 7,8-Dihydroneopterin => 6-(Hydroxymethyl)-7,8-dihydropterin. 7,8-Dihydroneopterin <=> Glycolaldehyde + 6-(Hydroxymethyl)-7,8-dihydropterin (R03504, EC 4.1.2.25). Catalysed by 7,8-dihydroneopterin aldolase/epimerase/oxygenase: folB (K1T34_14645).
Step 8: 6-(Hydroxymethyl)-7,8-dihydropterin => 6-Hydroxymethyl-7,8-dihydropterin diphosphate. ATP + 6-(Hydroxymethyl)-7,8-dihydropterin <=> AMP + 6-Hydroxymethyl-7,8-dihydropterin diphosphate (R03503, EC 2.7.6.3). Catalysed by 2-amino-4-hydroxy-6-hydroxymethyldihydropteridine diphosphokinase: folK (K1T34_14640).
Step 9: From the product of step 7: 6-(Hydroxymethyl)-7,8-dihydropterin => Dihydropteroate. 6-(Hydroxymethyl)-7,8-dihydropterin + 4-Aminobenzoate <=> Dihydropteroate + H2O (R03066, EC 2.5.1.15). Catalysed by dihydropteroate synthase: folP (K1T34_14650), folP (K1T34_48040).
Step 10: From the product of step 8: 6-Hydroxymethyl-7,8-dihydropterin diphosphate => Dihydropteroate. 6-Hydroxymethyl-7,8-dihydropterin diphosphate + 4-Aminobenzoate <=> Diphosphate + Dihydropteroate (R03067, EC 2.5.1.15). Catalysed by dihydropteroate synthase: folP.
Step 11: Dihydropteroate => Dihydrofolate. Reaction R02237.
Step 12: Dihydrofolate <=> Tetrahydrofolate. Reaction R00936 or R00939.

## Further reactions
GTP => 2,5-Diamino-6-(5-phospho-D-ribosylamino)pyrimidin-4(3H)-one. GTP + 4 H2O <=> Formate + 2,5-Diamino-6-(5-phospho-D-ribosylamino)pyrimidin-4(3H)-one + 2 Orthophosphate (R00425, EC 3.5.4.25). Catalysed by 3,4-dihydroxy 2-butanone 4-phosphate synthase / GTP cyclohydrolase II: K1T34_02025, K1T34_32085.
GTP => (8S)-3',8-Cyclo-7,8-dihydroguanosine 5'-triphosphate. GTP + S-Adenosyl-L-methionine + Reduced acceptor <=> (8S)-3',8-Cyclo-7,8-dihydroguanosine 5'-triphosphate + 5'-Deoxyadenosine + L-Methionine + Acceptor (R09394, EC 4.1.99.22). Catalysed by GTP 3',8-cyclase: moaA (K1T34_13565).
(8S)-3',8-Cyclo-7,8-dihydroguanosine 5'-triphosphate => Precursor Z. (8S)-3',8-Cyclo-7,8-dihydroguanosine 5'-triphosphate + H2O <=> Precursor Z + Diphosphate (R11372, EC 4.6.1.17). Catalysed by cyclic pyranopterin monophosphate synthase: moaC (K1T34_13585).
7,8-Dihydroneopterin => 7,8-Dihydroxanthopterin. 7,8-Dihydroneopterin + Oxygen <=> 7,8-Dihydroxanthopterin + Formate + Glycolaldehyde (R11037, EC 1.13.11.81). Catalysed by 7,8-dihydroneopterin aldolase/epimerase/oxygenase: folB.
7,8-Dihydroneopterin <=> 7,8-Dihydromonapterin (R11073, EC 5.1.99.8). Catalysed by 7,8-dihydroneopterin aldolase/epimerase/oxygenase: folB.
